Pentose and glucuronate interconversions - Bacillus anthracis Vollum
KEGG pathway banv00040
Organism: Bacillus anthracis Vollum (Prokaryotes > Bacteria > Bacilli > Bacillus)
Genes are placed on KEGG's reference pathway by orthology. The organism may not use every step.
Class: Metabolism > Carbohydrate metabolism

Reactions
  UDP-glucose <=> UDP-glucuronate. UDP-glucose + H2O + 2 NAD+ <=> UDP-glucuronate + 2 NADH + 2 H+ (R00286, EC 1.1.1.22). Catalysed by UDPglucose 6-dehydrogenase: ywqF (DJ46_5697), ywqF (DJ46_4093).
  D-Glucose 1-phosphate => UDP-glucose. UTP + D-Glucose 1-phosphate <=> Diphosphate + UDP-glucose (R00289, EC 2.7.7.9). Catalysed by UTP--glucose-1-phosphate uridylyltransferase: galU (DJ46_5699), galU (DJ46_3833).
  D-Ribulose 5-phosphate <=> D-Xylulose 5-phosphate (R01529, EC 5.1.3.1). Catalysed by ribulose-phosphate 3-epimerase: rpe (DJ46_2699).
  D-Ribulose 1-phosphate <=> Glycerone phosphate + Glycolaldehyde (R12696, EC 4.1.2.17). Catalysed by L-fuculose-phosphate aldolase: DJ46_4785.
